One subsystem of unknown_taxon_SEED_model (freiburgermsu/CommScores), a genome-scale metabolic model of an organism or community that the file does not name: 41 reactions and 129 genes.
The model file names no subsystems; reactions are grouped by the subsystem or pathway that their identifiers have in BiGG, VMH, KEGG or MetaCyc, so a group may be only a fragment of its pathway.

1. trans-4-Hydroxy-L-proline 2-epimerase, EC 5.1.1.8
   trans-4-Hydroxy-L-proline <=> cis-4-Hydroxy-D-proline  (cytosol)
   Genes: RP1_S2_assembly.RAST.CDS.3483 or RP1_S2_assembly.RAST.CDS.3483_mRNA

2. cis-4-Hydroxy-D-proline:oxygen oxidoreductase (deaminating), EC 1.4.3.3
   O2 + cis-4-Hydroxy-D-proline => H2O2 + H+ + 1-Pyrroline-4-hydroxy-2-carboxylate  (cytosol)
   Genes: RP1_S2_assembly.RAST.CDS.3484 or RP1_S2_assembly.RAST.CDS.3484_mRNA

3. 1-Pyrroline-4-hydroxy-2-carboxylate aminohydrolase (decyclizing), EC 3.5.4.22
   NH3 + 2,5-Dioxopentanoate => H2O + H+ + 1-Pyrroline-4-hydroxy-2-carboxylate  (cytosol)
   Genes: RP1_S2_assembly.RAST.CDS.3481 or RP1_S2_assembly.RAST.CDS.3481_mRNA

4. D-Proline:oxygen oxidoreductase (deaminating), EC 1.4.3.3
   O2 + D-Proline => H2O2 + H+ + 1-Pyrroline-2-carboxylate  (cytosol)
   Genes: RP1_S2_assembly.RAST.CDS.3484 or RP1_S2_assembly.RAST.CDS.3484_mRNA

5. N2-Acetyl-L-ornithine:2-oxoglutarate aminotransferase, EC 2.6.1.11
   2-Oxoglutarate + N-Acetylornithine <=> L-Glutamate + 2-Acetamido-5-oxopentanoate  (cytosol)
   Genes: RP1_S2_assembly.RAST.CDS.1900

6. N2-succinyl-L-ornithine:2-oxoglutarate 5-aminotransferase, EC 2.6.1.13, 2.6.1.81
   2-Oxoglutarate + N2-Succinyl-L-ornithine <=> L-Glutamate + N-Succinyl-L-glutamate 5-semialdehyde  (cytosol)
   Genes: RP1_S2_assembly.RAST.CDS.122 or RP1_S2_assembly.RAST.CDS.122_mRNA or RP1_S2_assembly.RAST.CDS.3727 or RP1_S2_assembly.RAST.CDS.3727_mRNA

7. ATP:L-glutamate 5-phosphotransferase, EC 2.7.2.11
   ATP + L-Glutamate => ADP + L-Glutamyl 5-phosphate  (cytosol)
   Genes: RP1_S2_assembly.RAST.CDS.3973

8. L glutamate 5 semialdehyde NADP plus 5 oxidoreductase phosphorylating, EC 1.2.1.41
   NADPH + H+ + L-Glutamyl 5-phosphate => NADP + Phosphate + L-Glutamate5-semialdehyde  (cytosol)
   Genes: RP1_S2_assembly.RAST.CDS.3972 or RP1_S2_assembly.RAST.CDS.3972_mRNA

9. L-Glutamate 5-semialdehyde:NAD+ oxidoreductase, EC 1.2.1.88, 1.5.1.12
   H2O + NAD + L-Glutamate5-semialdehyde => NADH + L-Glutamate + 2 H+  (cytosol)
   Genes: RP1_S2_assembly.RAST.CDS.3193

10. Acetyl-CoA:L-glutamate N-acetyltransferase, EC 2.3.1.1
   Acetyl-CoA + L-Glutamate => CoA + H+ + N-Acetyl-L-glutamate  (cytosol)
   Genes: (RP1_S2_assembly.RAST.CDS.2824 or RP1_S2_assembly.RAST.CDS.2824_mRNA) or (RP1_S2_assembly.RAST.CDS.1402 or RP1_S2_assembly.RAST.CDS.1402_mRNA or RP1_S2_assembly.RAST.CDS.150 or RP1_S2_assembly.RAST.CDS.150_mRNA or RP1_S2_assembly.RAST.CDS.2301 or RP1_S2_assembly.RAST.CDS.2301_mRNA or RP1_S2_assembly.RAST.CDS.231 or RP1_S2_assembly.RAST.CDS.231_mRNA or RP1_S2_assembly.RAST.CDS.2799 or RP1_S2_assembly.RAST.CDS.2799_mRNA or RP1_S2_assembly.RAST.CDS.3476 or RP1_S2_assembly.RAST.CDS.3476_mRNA or RP1_S2_assembly.RAST.CDS.419 or RP1_S2_assembly.RAST.CDS.419_mRNA or RP1_S2_assembly.RAST.CDS.4215 or RP1_S2_assembly.RAST.CDS.4215_mRNA or RP1_S2_assembly.RAST.CDS.425 or RP1_S2_assembly.RAST.CDS.425_mRNA or RP1_S2_assembly.RAST.CDS.427 or RP1_S2_assembly.RAST.CDS.427_mRNA or RP1_S2_assembly.RAST.CDS.433 or RP1_S2_assembly.RAST.CDS.433_mRNA or RP1_S2_assembly.RAST.CDS.4379 or RP1_S2_assembly.RAST.CDS.4379_mRNA or RP1_S2_assembly.RAST.CDS.4717 or RP1_S2_assembly.RAST.CDS.4717_mRNA or RP1_S2_assembly.RAST.CDS.690 or RP1_S2_assembly.RAST.CDS.690_mRNA)

11. ATP:N-acetyl-L-glutamate 5-phosphotransferase, EC 2.7.2.8
   ATP + N-Acetyl-L-glutamate <=> ADP + n-acetylglutamyl-phosphate  (cytosol)
   Genes: RP1_S2_assembly.RAST.CDS.5159 or RP1_S2_assembly.RAST.CDS.5159_mRNA

12. N acetyl L glutamate 5 semialdehyde NADP plus 5 oxidoreductase phosphrylating, EC 1.2.1.38
   NADPH + H+ + n-acetylglutamyl-phosphate => NADP + Phosphate + 2-Acetamido-5-oxopentanoate  (cytosol)
   Genes: RP1_S2_assembly.RAST.CDS.5158 or RP1_S2_assembly.RAST.CDS.5158_mRNA

13. putrescine:2-oxoglutarate aminotransferase, EC 2.6.1.29, 2.6.1.82
   2-Oxoglutarate + Putrescine <=> L-Glutamate + 4-Aminobutanal  (cytosol)
   Genes: RP1_S2_assembly.RAST.CDS.2505 or RP1_S2_assembly.RAST.CDS.2505_mRNA

14. glutamate putrescine ligase, EC 6.3.1.11
   ATP + L-Glutamate + Putrescine => ADP + Phosphate + H+ + gamma-L-Glutamylputrescine  (cytosol)
   Genes: RP1_S2_assembly.RAST.CDS.3169 or RP1_S2_assembly.RAST.CDS.3169_mRNA

15. rxn05124, EC 1.4.3.-, 1.4.3.M3
   H2O + O2 + gamma-L-Glutamylputrescine => NH3 + H2O2 + gamma-glutamyl-gamma-butyraldehyde  (cytosol)
   Genes: RP1_S2_assembly.RAST.CDS.3165 or RP1_S2_assembly.RAST.CDS.3165_mRNA

16. gamma-glutamyl-gamma aminobutyric acid dehydrogenase, EC 1.2.1.-
   H2O + NADP + gamma-glutamyl-gamma-butyraldehyde => NADPH + 2 H+ + gamma-Glutamyl-GABA  (cytosol)
   Genes: RP1_S2_assembly.RAST.CDS.3166 or RP1_S2_assembly.RAST.CDS.3166_mRNA

17. 4-(Glutamylamino)butanoate amidohydrolase, EC 3.5.1.94
   H2O + gamma-Glutamyl-GABA <=> L-Glutamate + GABA  (cytosol)
   Genes: RP1_S2_assembly.RAST.CDS.3168 or RP1_S2_assembly.RAST.CDS.3168_mRNA

18. N-succinyl-L-glutamate amidohydrolase, EC 3.5.1.96
   H2O + N-Succinyl-L-glutamate <=> L-Glutamate + Succinate  (cytosol)
   Genes: RP1_S2_assembly.RAST.CDS.126 or RP1_S2_assembly.RAST.CDS.126_mRNA or RP1_S2_assembly.RAST.CDS.3731 or RP1_S2_assembly.RAST.CDS.3731_mRNA

19. 4-Guanidinobutanoate amidinohydrolase, EC 3.5.3.7
   H2O + 4-Guanidinobutanoate <=> Urea + GABA  (cytosol)
   Genes: RP1_S2_assembly.RAST.CDS.4494 or RP1_S2_assembly.RAST.CDS.4494_mRNA

20. rxn05126, EC 1.2.1.-
   H2O + NAD + gamma-glutamyl-gamma-butyraldehyde => NADH + 2 H+ + gamma-Glutamyl-GABA  (cytosol)
   Genes: RP1_S2_assembly.RAST.CDS.3166 or RP1_S2_assembly.RAST.CDS.3166_mRNA

21. 4-Aminobutyraldehyde:NAD+ oxidoreductase, EC 1.2.1.3
   H2O + NADP + 4-Aminobutanal => NADPH + 2 H+ + GABA  (cytosol)
   Genes: RP1_S2_assembly.RAST.CDS.1262 or RP1_S2_assembly.RAST.CDS.1262_mRNA or RP1_S2_assembly.RAST.CDS.1534 or RP1_S2_assembly.RAST.CDS.1534_mRNA or RP1_S2_assembly.RAST.CDS.2585 or RP1_S2_assembly.RAST.CDS.2585_mRNA or RP1_S2_assembly.RAST.CDS.2666 or RP1_S2_assembly.RAST.CDS.2666_mRNA or RP1_S2_assembly.RAST.CDS.4258 or RP1_S2_assembly.RAST.CDS.4258_mRNA or RP1_S2_assembly.RAST.CDS.4424 or RP1_S2_assembly.RAST.CDS.4424_mRNA or RP1_S2_assembly.RAST.CDS.4529 or RP1_S2_assembly.RAST.CDS.4529_mRNA

22. 4-aminobutanal:NAD+ 1-oxidoreductase, EC 1.2.1.-, 1.2.1.19, 1.2.1.3
   H2O + NAD + 4-Aminobutanal => NADH + 2 H+ + GABA  (cytosol)
   Genes: (RP1_S2_assembly.RAST.CDS.1262 or RP1_S2_assembly.RAST.CDS.1262_mRNA or RP1_S2_assembly.RAST.CDS.1534 or RP1_S2_assembly.RAST.CDS.1534_mRNA or RP1_S2_assembly.RAST.CDS.2585 or RP1_S2_assembly.RAST.CDS.2585_mRNA or RP1_S2_assembly.RAST.CDS.2666 or RP1_S2_assembly.RAST.CDS.2666_mRNA or RP1_S2_assembly.RAST.CDS.4258 or RP1_S2_assembly.RAST.CDS.4258_mRNA or RP1_S2_assembly.RAST.CDS.4424 or RP1_S2_assembly.RAST.CDS.4424_mRNA or RP1_S2_assembly.RAST.CDS.4529 or RP1_S2_assembly.RAST.CDS.4529_mRNA) or (RP1_S2_assembly.RAST.CDS.196 or RP1_S2_assembly.RAST.CDS.196_mRNA or RP1_S2_assembly.RAST.CDS.208 or RP1_S2_assembly.RAST.CDS.208_mRNA)

23. L-glutamate 5-semialdehyde dehydratase (spontaneous)
   L-Glutamate5-semialdehyde => H2O + H+ + 1-Pyrroline-5-carboxylate  (cytosol)
   Genes: unknown gene

24. Proline dehydrogenase, EC 1.5.99.8
   FAD + L-Proline <=> FADH2 + 1-Pyrroline-5-carboxylate  (cytosol)
   Genes: RP1_S2_assembly.RAST.CDS.3193

25. L-Proline:NADP+ 5-oxidoreductase, EC 1.5.1.2
   NADP + L-Proline <=> NADPH + 2 H+ + 1-Pyrroline-5-carboxylate  (cytosol)
   Genes: RP1_S2_assembly.RAST.CDS.4033 or RP1_S2_assembly.RAST.CDS.4033_mRNA

26. L-Proline:NAD+ 5-oxidoreductase, EC 1.5.1.2
   NAD + L-Proline <=> NADH + 2 H+ + 1-Pyrroline-5-carboxylate  (cytosol)
   Genes: RP1_S2_assembly.RAST.CDS.4033 or RP1_S2_assembly.RAST.CDS.4033_mRNA

27. N-succinyl-L-glutamate 5-semialdehyde:NAD+ oxidoreductase, EC 1.2.1.-, 1.2.1.71
   H2O + NAD + N-Succinyl-L-glutamate 5-semialdehyde => NADH + 2 H+ + N-Succinyl-L-glutamate  (cytosol)
   Genes: RP1_S2_assembly.RAST.CDS.124 or RP1_S2_assembly.RAST.CDS.124_mRNA or RP1_S2_assembly.RAST.CDS.3729 or RP1_S2_assembly.RAST.CDS.3729_mRNA

28. 4-Guanidinobutanamide amidohydrolase, EC 3.5.1.4
   H2O + 4-Guanidinobutanamide => NH3 + 4-Guanidinobutanoate  (cytosol)
   Genes: RP1_S2_assembly.RAST.CDS.3926 or RP1_S2_assembly.RAST.CDS.3926_mRNA

29. L arginine carboxy lyase agmatine forming, EC 4.1.1.19
   L-Arginine + H+ => CO2 + Agmatine  (cytosol)
   Genes: RP1_S2_assembly.RAST.CDS.2651 or RP1_S2_assembly.RAST.CDS.2651_mRNA

30. Agmatine amidinohydrolase, EC 3.5.3.11
   H2O + Agmatine => Urea + Putrescine  (cytosol)
   Genes: RP1_S2_assembly.RAST.CDS.2652 or RP1_S2_assembly.RAST.CDS.2652_mRNA

31. acetyl CoA putrescine N acetyltransferase, EC 2.3.1.57
   Acetyl-CoA + Putrescine => CoA + H+ + N-Acetylputrescine  (cytosol)
   Genes: RP1_S2_assembly.RAST.CDS.560 or RP1_S2_assembly.RAST.CDS.560_mRNA

32. succinyl-CoA:L-arginine N2-succinyltransferase, EC 2.3.1.109
   L-Arginine + Succinyl-CoA => CoA + H+ + N2-Succinyl-L-arginine  (cytosol)
   Genes: RP1_S2_assembly.RAST.CDS.123 or RP1_S2_assembly.RAST.CDS.123_mRNA or RP1_S2_assembly.RAST.CDS.3728 or RP1_S2_assembly.RAST.CDS.3728_mRNA

33. N2-succinyl-L-arginine iminohydrolase (decarboxylating), EC 2.6.1.69, 3.5.3.23
   2 H2O + 2 H+ + N2-Succinyl-L-arginine => CO2 + 2 NH3 + N2-Succinyl-L-ornithine  (cytosol)
   Genes: RP1_S2_assembly.RAST.CDS.125 or RP1_S2_assembly.RAST.CDS.125_mRNA or RP1_S2_assembly.RAST.CDS.3730 or RP1_S2_assembly.RAST.CDS.3730_mRNA

34. N2-Acetyl-L-ornithine amidohydrolase, EC 3.5.1.14, 3.5.1.16
   H2O + N-Acetylornithine <=> Acetate + Ornithine  (cytosol)
   Genes: RP1_S2_assembly.RAST.CDS.5157 or RP1_S2_assembly.RAST.CDS.5157_mRNA

35. N-acetyl-L-citrulline amidohydrolase, EC 3.5.1.16
   H2O + N-Acetyl-L-citrulline <=> Acetate + Citrulline  (cytosol)
   Genes: RP1_S2_assembly.RAST.CDS.5157 or RP1_S2_assembly.RAST.CDS.5157_mRNA

36. L ornithine carboxy lyase putrescine forming, EC 4.1.1.17
   Ornithine + H+ => CO2 + Putrescine  (cytosol)
   Genes: RP1_S2_assembly.RAST.CDS.2612 or RP1_S2_assembly.RAST.CDS.2612_mRNA

37. L ornithine ammonia lyase cyclizing L proline forming, EC 4.3.1.12
   Ornithine => NH3 + L-Proline  (cytosol)
   Genes: RP1_S2_assembly.RAST.CDS.1597 or RP1_S2_assembly.RAST.CDS.1597_mRNA

38. Carbamoyl-phosphate:L-ornithine carbamoyltransferase, EC 2.1.3.3
   Ornithine + Carbamoylphosphate => Phosphate + H+ + Citrulline  (cytosol)
   Genes: RP1_S2_assembly.RAST.CDS.4994 or RP1_S2_assembly.RAST.CDS.4994_mRNA

39. Urea-1-carboxylate amidohydrolase, EC 3.5.1.54
   H2O + 3 H+ + Allophanate => 2 CO2 + 2 NH3  (cytosol)
   Genes: (RP1_S2_assembly.RAST.CDS.1556 or RP1_S2_assembly.RAST.CDS.1556_mRNA or RP1_S2_assembly.RAST.CDS.2842 or RP1_S2_assembly.RAST.CDS.2842_mRNA) and (RP1_S2_assembly.RAST.CDS.330 or RP1_S2_assembly.RAST.CDS.330_mRNA) and (RP1_S2_assembly.RAST.CDS.1557 or RP1_S2_assembly.RAST.CDS.1557_mRNA or RP1_S2_assembly.RAST.CDS.2843 or RP1_S2_assembly.RAST.CDS.2843_mRNA)

40. rxn05129
   Phosphocreatine => Phosphate + Creatinine  (cytosol)
   Genes: unknown gene

41. Creatinine iminohydrolase, EC 3.5.4.1, 3.5.4.21
   H2O + H+ + Creatinine <=> NH3 + N-Methylhydantoin  (cytosol)
   Genes: RP1_S2_assembly.RAST.CDS.1842 or RP1_S2_assembly.RAST.CDS.1842_mRNA or RP1_S2_assembly.RAST.CDS.1906 or RP1_S2_assembly.RAST.CDS.1906_mRNA or RP1_S2_assembly.RAST.CDS.4333 or RP1_S2_assembly.RAST.CDS.4333_mRNA

Genes: RP1_S2_assembly.RAST.CDS.3483, RP1_S2_assembly.RAST.CDS.3483_mRNA, RP1_S2_assembly.RAST.CDS.122, RP1_S2_assembly.RAST.CDS.122_mRNA, RP1_S2_assembly.RAST.CDS.3727, RP1_S2_assembly.RAST.CDS.3727_mRNA, RP1_S2_assembly.RAST.CDS.3973, RP1_S2_assembly.RAST.CDS.2824, RP1_S2_assembly.RAST.CDS.2824_mRNA, RP1_S2_assembly.RAST.CDS.1402, RP1_S2_assembly.RAST.CDS.1402_mRNA, RP1_S2_assembly.RAST.CDS.150, RP1_S2_assembly.RAST.CDS.150_mRNA, RP1_S2_assembly.RAST.CDS.2301, RP1_S2_assembly.RAST.CDS.2301_mRNA, RP1_S2_assembly.RAST.CDS.231, RP1_S2_assembly.RAST.CDS.231_mRNA, RP1_S2_assembly.RAST.CDS.2799, RP1_S2_assembly.RAST.CDS.2799_mRNA, RP1_S2_assembly.RAST.CDS.3476, RP1_S2_assembly.RAST.CDS.3476_mRNA, RP1_S2_assembly.RAST.CDS.419, RP1_S2_assembly.RAST.CDS.419_mRNA, RP1_S2_assembly.RAST.CDS.4215, RP1_S2_assembly.RAST.CDS.4215_mRNA, RP1_S2_assembly.RAST.CDS.425, RP1_S2_assembly.RAST.CDS.425_mRNA, RP1_S2_assembly.RAST.CDS.427, RP1_S2_assembly.RAST.CDS.427_mRNA, RP1_S2_assembly.RAST.CDS.433, RP1_S2_assembly.RAST.CDS.433_mRNA, RP1_S2_assembly.RAST.CDS.4379, RP1_S2_assembly.RAST.CDS.4379_mRNA, RP1_S2_assembly.RAST.CDS.4717, RP1_S2_assembly.RAST.CDS.4717_mRNA, RP1_S2_assembly.RAST.CDS.690, RP1_S2_assembly.RAST.CDS.690_mRNA, RP1_S2_assembly.RAST.CDS.1842, RP1_S2_assembly.RAST.CDS.1842_mRNA, RP1_S2_assembly.RAST.CDS.1906, RP1_S2_assembly.RAST.CDS.1906_mRNA, RP1_S2_assembly.RAST.CDS.4333, RP1_S2_assembly.RAST.CDS.4333_mRNA, RP1_S2_assembly.RAST.CDS.2612, RP1_S2_assembly.RAST.CDS.2612_mRNA, RP1_S2_assembly.RAST.CDS.3481, RP1_S2_assembly.RAST.CDS.3481_mRNA, RP1_S2_assembly.RAST.CDS.560, RP1_S2_assembly.RAST.CDS.560_mRNA, RP1_S2_assembly.RAST.CDS.3166, RP1_S2_assembly.RAST.CDS.3166_mRNA, RP1_S2_assembly.RAST.CDS.1597, RP1_S2_assembly.RAST.CDS.1597_mRNA, RP1_S2_assembly.RAST.CDS.3193, RP1_S2_assembly.RAST.CDS.3484, RP1_S2_assembly.RAST.CDS.3484_mRNA, RP1_S2_assembly.RAST.CDS.1900, RP1_S2_assembly.RAST.CDS.3926, RP1_S2_assembly.RAST.CDS.3926_mRNA, RP1_S2_assembly.RAST.CDS.2505, RP1_S2_assembly.RAST.CDS.2505_mRNA, RP1_S2_assembly.RAST.CDS.2651, RP1_S2_assembly.RAST.CDS.2651_mRNA, RP1_S2_assembly.RAST.CDS.4494, RP1_S2_assembly.RAST.CDS.4494_mRNA, RP1_S2_assembly.RAST.CDS.123, RP1_S2_assembly.RAST.CDS.123_mRNA, RP1_S2_assembly.RAST.CDS.3728, RP1_S2_assembly.RAST.CDS.3728_mRNA, RP1_S2_assembly.RAST.CDS.5159, RP1_S2_assembly.RAST.CDS.5159_mRNA, RP1_S2_assembly.RAST.CDS.4033, RP1_S2_assembly.RAST.CDS.4033_mRNA, RP1_S2_assembly.RAST.CDS.3165, RP1_S2_assembly.RAST.CDS.3165_mRNA, RP1_S2_assembly.RAST.CDS.124, RP1_S2_assembly.RAST.CDS.124_mRNA, RP1_S2_assembly.RAST.CDS.3729, RP1_S2_assembly.RAST.CDS.3729_mRNA, RP1_S2_assembly.RAST.CDS.5157, RP1_S2_assembly.RAST.CDS.5157_mRNA, RP1_S2_assembly.RAST.CDS.2652, RP1_S2_assembly.RAST.CDS.2652_mRNA, RP1_S2_assembly.RAST.CDS.3169, RP1_S2_assembly.RAST.CDS.3169_mRNA, RP1_S2_assembly.RAST.CDS.126, RP1_S2_assembly.RAST.CDS.126_mRNA, RP1_S2_assembly.RAST.CDS.3731, RP1_S2_assembly.RAST.CDS.3731_mRNA, RP1_S2_assembly.RAST.CDS.1262, RP1_S2_assembly.RAST.CDS.1262_mRNA, RP1_S2_assembly.RAST.CDS.1534, RP1_S2_assembly.RAST.CDS.1534_mRNA, RP1_S2_assembly.RAST.CDS.2585, RP1_S2_assembly.RAST.CDS.2585_mRNA, RP1_S2_assembly.RAST.CDS.2666, RP1_S2_assembly.RAST.CDS.2666_mRNA, RP1_S2_assembly.RAST.CDS.4258, RP1_S2_assembly.RAST.CDS.4258_mRNA, RP1_S2_assembly.RAST.CDS.4424, RP1_S2_assembly.RAST.CDS.4424_mRNA, RP1_S2_assembly.RAST.CDS.4529, RP1_S2_assembly.RAST.CDS.4529_mRNA, RP1_S2_assembly.RAST.CDS.196, RP1_S2_assembly.RAST.CDS.196_mRNA, RP1_S2_assembly.RAST.CDS.208, RP1_S2_assembly.RAST.CDS.208_mRNA, RP1_S2_assembly.RAST.CDS.125, RP1_S2_assembly.RAST.CDS.125_mRNA, RP1_S2_assembly.RAST.CDS.3730, RP1_S2_assembly.RAST.CDS.3730_mRNA, RP1_S2_assembly.RAST.CDS.3972, RP1_S2_assembly.RAST.CDS.3972_mRNA, RP1_S2_assembly.RAST.CDS.3168, RP1_S2_assembly.RAST.CDS.3168_mRNA, RP1_S2_assembly.RAST.CDS.5158, RP1_S2_assembly.RAST.CDS.5158_mRNA, RP1_S2_assembly.RAST.CDS.1556, RP1_S2_assembly.RAST.CDS.1556_mRNA, RP1_S2_assembly.RAST.CDS.2842, RP1_S2_assembly.RAST.CDS.2842_mRNA, RP1_S2_assembly.RAST.CDS.330, RP1_S2_assembly.RAST.CDS.330_mRNA, RP1_S2_assembly.RAST.CDS.1557, RP1_S2_assembly.RAST.CDS.1557_mRNA, RP1_S2_assembly.RAST.CDS.2843, RP1_S2_assembly.RAST.CDS.2843_mRNA, RP1_S2_assembly.RAST.CDS.4994, RP1_S2_assembly.RAST.CDS.4994_mRNA

Subsystem: Arginine and proline metabolism